# Metabolic pathways - Paludihabitans sp. MB14-C6 (part 4 of 5)
KEGG pathway palm01100
Organism: Paludihabitans sp. MB14-C6 (Prokaryotes > Bacteria > Clostridia > Paludihabitans)
The steps and any description are KEGG's general ones. This genome's genes are matched to them by orthology.

[Further reactions]
- Crotonoyl-CoA <=> Butanoyl-CoA. Butanoyl-CoA + NAD+ <=> Crotonoyl-CoA + NADH + H+ (R01171, EC 1.3.1.44). Catalysed by enoyl-[acyl-carrier protein] reductase / trans-2-enoyl-CoA reductase (NAD+): RBG61_10445.
- Propanoyl-CoA <=> Propanoyl phosphate. Propanoyl-CoA + Orthophosphate <=> Propanoyl phosphate + CoA (R00921, EC 2.3.1.8). Catalysed by putative phosphotransacetylase: RBG61_08360.
- L-Glutamate <=> L-Glutamine. L-Glutamine + H2O <=> L-Glutamate + Ammonia (R00256, EC 6.3.5.5). Catalysed by carbamoyl-phosphate synthase large subunit: carB; carbamoyl-phosphate synthase small subunit: RBG61_10500.
- L-Glutamate <=> D-Glutamate (R00260, EC 5.1.1.3). Catalysed by glutamate racemase: murI (RBG61_08630).
- 2-Oxoglutarate <=> L-Glutamate. 2 L-Glutamate + NADP+ <=> L-Glutamine + 2-Oxoglutarate + NADPH + H+ (R00114, EC 1.4.1.13). Catalysed by glutamate synthase (NADPH) small chain: gltA.
- Pyridoxine <=> Pyridoxine phosphate. ATP + Pyridoxine <=> ADP + Pyridoxine phosphate (R01909, EC 2.7.1.35). Catalysed by pyridoxine kinase: RBG61_10465.
- Glycine <=> L-Threonine. L-Threonine <=> Glycine + Acetaldehyde (R00751, EC 4.1.2.48). Catalysed by threonine aldolase: RBG61_04680.
- Ammonia <=> Hydroxylamine. Ammonia + NAD+ + H2O <=> Hydroxylamine + NADH + H+ (R00143, EC 1.7.99.1). Catalysed by hydroxylamine reductase: hcp (RBG61_05450).
- L-Aspartate <=> D-Aspartate (R00491, EC 5.1.1.13). Catalysed by aspartate racemase: RBG61_09495.
- Acetate <=> Acetyl adenylate. ATP + Acetate <=> Diphosphate + Acetyl adenylate (R00316, EC 6.2.1.1). Catalysed by acetyl-CoA synthetase: RBG61_00080, RBG61_01260.
- Acetyl adenylate <=> Acetyl-CoA. Acetyl adenylate + CoA <=> AMP + Acetyl-CoA (R00236, EC 6.2.1.1). Catalysed by acetyl-CoA synthetase: RBG61_00080, RBG61_01260.
- Acetaldehyde <=> Acetate. Acetaldehyde + NAD+ + H2O <=> Acetate + NADH + H+ (R00710, EC 1.2.1.3). Catalysed by aldehyde dehydrogenase (NAD+): RBG61_09075.
- alpha-D-Ribose 1,2-cyclic phosphate 5-phosphate <=> D-Ribose 1,5-bisphosphate. alpha-D-Ribose 1,2-cyclic phosphate 5-phosphate + H2O <=> D-Ribose 1,5-bisphosphate (R10205, EC 3.1.4.55). Catalysed by phosphoribosyl 1,2-cyclic phosphate phosphodiesterase: RBG61_10870.
- Pyruvate <=> Acetyl-CoA. Acetyl-CoA + Formate <=> CoA + Pyruvate (R00212, EC 2.3.1.54). Catalysed by formate C-acetyltransferase: pflB (RBG61_08415).
- D-Alanine <=> D-Alanyl-D-alanine. ATP + 2 D-Alanine <=> ADP + Orthophosphate + D-Alanyl-D-alanine (R01150, EC 6.3.2.4). Catalysed by D-alanine-D-alanine ligase: RBG61_08635.
- L-Cysteine + [Enzyme]-cysteine <=> [Enzyme]-S-sulfanylcysteine. [Enzyme]-cysteine + L-Cysteine <=> [Enzyme]-S-sulfanylcysteine + L-Alanine (R07460, EC 2.8.1.7). Catalysed by cysteine desulfurase: nifS (RBG61_07740), RBG61_08930.
- Phosphoenolpyruvate <=> Pyruvate. Nucleoside triphosphate + Pyruvate <=> NDP + Phosphoenolpyruvate (R02320, EC 2.7.1.40). Catalysed by pyruvate kinase: pyk.
- Oxaloacetate <=> L-Aspartate. L-Aspartate + H2O + Oxygen <=> Oxaloacetate + Ammonia + Hydrogen peroxide (R00357, EC 1.4.3.16). Catalysed by L-aspartate oxidase: RBG61_05575.
- Oxaloacetate <=> Pyruvate. Oxaloacetate + 2 Sodium cation <=> Pyruvate + CO2 + 2 Sodium cation (R12212, EC 7.2.4.2). Catalysed by oxaloacetate decarboxylase (Na+ extruding) subunit alpha: RBG61_09610; carboxybiotin decarboxylase: RBG61_04645, RBG61_08025, RBG61_09675.
- Glyoxylate <=> Glycolate. Glycolate + NAD+ <=> Glyoxylate + NADH + H+ (R00717, EC 1.1.1.29). Catalysed by glycerate dehydrogenase: RBG61_06320.
- 2-Oxoglutarate <=> Succinyl-CoA. 2-Oxoglutarate + CoA + NAD+ <=> Succinyl-CoA + CO2 + NADH + H+ (R08549, EC 1.2.1.105). Catalysed by dihydrolipoyl dehydrogenase: lpdA.
- (S)-Methylmalonate semialdehyde <=> Methylmalonate. (S)-Methylmalonate semialdehyde + NAD+ + H2O <=> Methylmalonate + NADH + H+ (R03869, EC 1.2.1.3). Catalysed by aldehyde dehydrogenase (NAD+): RBG61_09075.
- 2-Phenylacetamide <=> Phenylacetic acid. 2-Phenylacetamide + H2O <=> Phenylacetic acid + Ammonia (R02540, EC 3.5.1.4). Catalysed by amidase: RBG61_00370, RBG61_00440.
- Mandelonitrile <=> Prunasin. Prunasin + H2O <=> Mandelonitrile + D-Glucose (R02558, EC 3.2.1.21). Catalysed by beta-glucosidase: RBG61_02260, RBG61_07900, RBG61_13780; beta-glucosidase: RBG61_05030.
- Prunasin <=> Amygdalin. Prunasin + D-Glucose <=> Amygdalin + H2O (R02985, EC 3.2.1.21). Catalysed by beta-glucosidase: RBG61_02260, RBG61_07900, RBG61_13780; beta-glucosidase: RBG61_05030.
- Isoquercitrin <=> Rutin. Rutin + H2O <=> Isoquercitrin + beta-L-Rhamnose (R13063, EC 3.2.1.40). Catalysed by alpha-L-rhamnosidase: RBG61_00535, RBG61_00555.
- Quercetin <=> Isoquercitrin. Isoquercitrin + H2O <=> Quercetin + beta-D-Glucose (R13065, EC 3.2.1.21). Catalysed by beta-glucosidase: RBG61_02260, RBG61_07900, RBG61_13780; beta-glucosidase: RBG61_05030.
- Glycerone phosphate <=> Methylglyoxal. Glycerone phosphate <=> Methylglyoxal + Orthophosphate (R01016, EC 4.2.3.3). Catalysed by methylglyoxal synthase: RBG61_07560, RBG61_11015.
- D-Fructose 6-phosphate <=> D-Fructose 1,6-bisphosphate. Diphosphate + D-Fructose 6-phosphate <=> Orthophosphate + D-Fructose 1,6-bisphosphate (R00764, EC 2.7.1.90). Catalysed by ATP-dependent phosphofructokinase / diphosphate-dependent phosphofructokinase: RBG61_06825.
- GTP <=> GMP. GTP + H2O <=> GMP + Diphosphate (R00426, EC 3.6.1.9). Catalysed by nucleoside triphosphate diphosphatase: mazG.
- GTP <=> Guanosine 3'-diphosphate 5'-triphosphate. ATP + GTP <=> AMP + Guanosine 3'-diphosphate 5'-triphosphate (R00429, EC 2.7.6.5). Catalysed by GTP diphosphokinase / guanosine-3',5'-bis(diphosphate) 3'-diphosphatase: RBG61_10360.
- Guanosine 3',5'-bis(diphosphate) <=> GDP. Guanosine 3',5'-bis(diphosphate) + H2O <=> GDP + Diphosphate (R00336, EC 3.1.7.2). Catalysed by GTP diphosphokinase / guanosine-3',5'-bis(diphosphate) 3'-diphosphatase: RBG61_10360.
- GDP <=> GTP. GTP + Pyruvate <=> GDP + Phosphoenolpyruvate (R00430, EC 2.7.1.40). Catalysed by pyruvate kinase: pyk.
- Guanine <=> GMP. GMP + Diphosphate <=> Guanine + 5-Phospho-alpha-D-ribose 1-diphosphate (R01229, EC 2.4.2.8). Catalysed by hypoxanthine phosphoribosyltransferase: hpt (RBG61_05540).
- Xanthine <=> Xanthosine 5'-phosphate. Xanthosine 5'-phosphate + Diphosphate <=> Xanthine + 5-Phospho-alpha-D-ribose 1-diphosphate (R02142, EC 2.4.2.8). Catalysed by hypoxanthine phosphoribosyltransferase: hpt.
- Xanthosine <=> Xanthine. Xanthosine + Orthophosphate <=> Xanthine + alpha-D-Ribose 1-phosphate (R02297, EC 2.4.2.1). Catalysed by purine-nucleoside phosphorylase: deoD.
- dGTP <=> dGMP. dGTP + H2O <=> dGMP + Diphosphate (R01855, EC 3.6.1.-). Catalysed by XTP/dITP diphosphohydrolase: rdgB (RBG61_03160).
- dGTP <=> Deoxyguanosine. dGTP + H2O <=> Deoxyguanosine + Triphosphate (R01856, EC 3.1.5.1). Catalysed by dGTPase: RBG61_03790.
- Deoxyguanosine <=> Guanine. Deoxyguanosine + Orthophosphate <=> Guanine + 2-Deoxy-D-ribose 1-phosphate (R01969, EC 2.4.2.1). Catalysed by purine-nucleoside phosphorylase: deoD.
- GTP <=> dGTP. GTP + Formate <=> dGTP + CO2 + H2O (R11633, EC 1.1.98.6). Catalysed by ribonucleoside-triphosphate reductase (formate): RBG61_00830.
- Folinic acid <=> 5,10-Methenyltetrahydrofolate. ATP + Folinic acid + H+ <=> ADP + Orthophosphate + 5,10-Methenyltetrahydrofolate (R02301, EC 6.3.3.2). Catalysed by 5-formyltetrahydrofolate cyclo-ligase: RBG61_01855.
- Tetrahydrofolate <=> 10-Formyltetrahydrofolate. L-Methionyl-tRNA + 10-Formyltetrahydrofolate <=> Tetrahydrofolate + N-Formylmethionyl-tRNA (R03940, EC 2.1.2.9). Catalysed by methionyl-tRNA formyltransferase: fmt (RBG61_10310).
- Tetrahydrofolate <=> 5,10-Methenyltetrahydrofolate. 5'-Phosphoribosylglycinamide + 5,10-Methenyltetrahydrofolate + H2O <=> 5'-Phosphoribosyl-N-formylglycinamide + Tetrahydrofolate (R04326, EC 2.1.2.2). Catalysed by phosphoribosylglycinamide formyltransferase 1: RBG61_05090, purN.
- L-Methionine <=> Methanethiol. O-Acetyl-L-homoserine + Methanethiol <=> L-Methionine + Acetate (R00651, EC 2.5.1.49). Catalysed by O-acetylhomoserine (thiol)-lyase: RBG61_09055.
- Adenosine <=> Adenine. Adenosine + Orthophosphate <=> Adenine + alpha-D-Ribose 1-phosphate (R01561, EC 2.4.2.1). Catalysed by purine-nucleoside phosphorylase: deoD.
- AMP <=> Adenine. AMP + Diphosphate <=> Adenine + 5-Phospho-alpha-D-ribose 1-diphosphate (R00190, EC 2.4.2.7). Catalysed by adenine phosphoribosyltransferase: RBG61_00895.
- ATP <=> AMP. ATP + H2O <=> AMP + Diphosphate (R00087, EC 3.6.1.9). Catalysed by nucleoside triphosphate diphosphatase: mazG.
- dATP <=> dADP. dATP + Pyruvate <=> dADP + Phosphoenolpyruvate (R01138, EC 2.7.1.40). Catalysed by pyruvate kinase: pyk.
- dADP <=> dAMP. ATP + dAMP <=> ADP + dADP (R01547, EC 2.7.4.3). Catalysed by adenylate kinase: RBG61_05725.
- Deoxyadenosine <=> Adenine. Deoxyadenosine + Orthophosphate <=> Adenine + 2-Deoxy-D-ribose 1-phosphate (R02557, EC 2.4.2.1). Catalysed by purine-nucleoside phosphorylase: deoD.
- ATP <=> dATP. ATP + Formate <=> dATP + CO2 + H2O (R11634, EC 1.1.98.6). Catalysed by ribonucleoside-triphosphate reductase (formate): RBG61_00830.
- Cob(I)yrinate a,c diamide <=> Adenosyl cobyrinate a,c diamide. Cob(I)yrinate a,c diamide + ATP <=> Adenosyl cobyrinate a,c diamide + Triphosphate (R05220, EC 2.5.1.17). Catalysed by cob(I)alamin adenosyltransferase: RBG61_08575.
- 1-(5'-Phosphoribosyl)-5-amino-4-imidazolecarboxamide <=> 5-Amino-4-imidazolecarboxyamide. 1-(5'-Phosphoribosyl)-5-amino-4-imidazolecarboxamide + Diphosphate <=> 5-Amino-4-imidazolecarboxyamide + 5-Phospho-alpha-D-ribose 1-diphosphate (R04378, EC 2.4.2.7). Catalysed by adenine phosphoribosyltransferase: RBG61_00895.
- Hypoxanthine <=> Adenine. Adenine + H2O <=> Hypoxanthine + Ammonia (R01244, EC 3.5.4.2). Catalysed by adenine deaminase: ade (RBG61_11110).
- Hypoxanthine <=> Deoxyinosine. Deoxyinosine + Orthophosphate <=> Hypoxanthine + 2-Deoxy-D-ribose 1-phosphate (R02748, EC 2.4.2.1). Catalysed by purine-nucleoside phosphorylase: deoD.
- IMP <=> Hypoxanthine. IMP + Diphosphate <=> Hypoxanthine + 5-Phospho-alpha-D-ribose 1-diphosphate (R01132, EC 2.4.2.8). Catalysed by hypoxanthine phosphoribosyltransferase: hpt.
- Dimethylallyl diphosphate <=> tRNA containing 6-isopentenyladenosine. Dimethylallyl diphosphate + tRNA adenine <=> Diphosphate + tRNA containing 6-isopentenyladenosine (R01122, EC 2.5.1.75). Catalysed by tRNA dimethylallyltransferase: miaA (RBG61_00150).
- 2-Oxobutanoate <=> Propanoyl-CoA. 2-Oxobutanoate + CoA <=> Propanoyl-CoA + Formate (R06987, EC 2.3.1.54). Catalysed by formate C-acetyltransferase: pflB.
- alpha-D-Glucose <=> D-Fructose (R00878, EC 5.3.1.5). Catalysed by xylose isomerase: xylA (RBG61_04500).
- D-Fructose 1-phosphate <=> Glycerone phosphate. D-Fructose 1-phosphate <=> Glycerone phosphate + D-Glyceraldehyde (R02568, EC 4.1.2.13). Catalysed by fructose-bisphosphate aldolase, class II: fba.
- D-Fructose 1-phosphate <=> D-Fructose 1,6-bisphosphate. ATP + D-Fructose 1-phosphate <=> ADP + D-Fructose 1,6-bisphosphate (R13203, EC 2.7.1.56). Catalysed by 1-phosphofructokinase: RBG61_10730.
- alpha-D-Glucose <=> beta-D-Glucose (R01602, EC 5.1.3.3). Catalysed by aldose 1-epimerase: RBG61_08970.
- beta-D-Glucose <=> beta-D-Glucose 6-phosphate. ATP + beta-D-Glucose <=> ADP + beta-D-Glucose 6-phosphate (R01600, EC 2.7.1.2). Catalysed by glucokinase: RBG61_08670.
- alpha-D-Glucose <=> Dextrin. Dextrin + H2O <=> D-Glucose + Dextrin (R01791, EC 3.2.1.10). Catalysed by oligo-1,6-glucosidase: RBG61_05015.
- alpha-D-Glucose 6-phosphate <=> alpha-D-Glucose. Protein N(pi)-phospho-L-histidine + D-Glucose <=> Protein histidine + alpha-D-Glucose 6-phosphate (R02738, EC 2.7.1.199). Catalysed by sugar PTS system EIIA component: RBG61_04775.
- CTP <=> CMP. CTP + H2O <=> CMP + Diphosphate (R00515, EC 3.6.1.9, 3.6.1.-). Catalysed by nucleoside triphosphate diphosphatase: mazG; nucleoside triphosphate pyrophosphatase: RBG61_07590.
- Cytidine <=> Uridine. Cytidine + H2O <=> Uridine + Ammonia (R01878, EC 3.5.4.5). Catalysed by cytidine deaminase: cdd (RBG61_04390).
- Cytidine <=> Cytosine. Cytidine + Orthophosphate <=> Cytosine + alpha-D-Ribose 1-phosphate (R02296, EC 2.4.2.2). Catalysed by pyrimidine-nucleoside phosphorylase: RBG61_04365.
- CMP <=> Cytidine. ATP + Cytidine <=> ADP + CMP (R00513, EC 2.7.1.48). Catalysed by uridine kinase: RBG61_08165.
- CMP <=> Cytidine. UTP + Cytidine <=> UDP + CMP (R00516). Catalysed by uridine kinase: RBG61_08165.
- CMP <=> Cytidine. GTP + Cytidine <=> GDP + CMP (R00517, EC 2.7.1.48). Catalysed by uridine kinase: RBG61_08165.
- CMP <=> Cytidine. dATP + Cytidine <=> dADP + CMP (R01548). Catalysed by uridine kinase: RBG61_08165.
- CMP <=> Cytidine. dGTP + Cytidine <=> dGDP + CMP (R02091). Catalysed by uridine kinase: RBG61_08165.
- CMP <=> Cytidine. dCTP + Cytidine <=> dCDP + CMP (R02371). Catalysed by uridine kinase: RBG61_08165.
- CMP <=> Cytidine. dUTP + Cytidine <=> dUDP + CMP (R02372). Catalysed by uridine kinase: RBG61_08165.
- CDP <=> CMP. ATP + CMP <=> ADP + CDP (R00512, EC 2.7.4.25). Catalysed by CMP/dCMP kinase: cmk (RBG61_02320).
- dUMP <=> dCMP. dCMP + H2O <=> dUMP + Ammonia (R01663, EC 3.5.4.12). Catalysed by dCMP deaminase: RBG61_08410.
- dUTP <=> UTP. UTP + Formate <=> dUTP + CO2 + H2O (R11635, EC 1.1.98.6). Catalysed by ribonucleoside-triphosphate reductase (formate): RBG61_00830.
- CTP <=> dCTP. CTP + Formate <=> dCTP + CO2 + H2O (R11636, EC 1.1.98.6). Catalysed by ribonucleoside-triphosphate reductase (formate): RBG61_00830.
- Glutaconyl-1-CoA <=> Crotonoyl-CoA. Glutaconyl-1-CoA <=> Crotonoyl-CoA + CO2 (R03028, EC 1.3.8.6, 7.2.4.5). Catalysed by carboxybiotin decarboxylase: RBG61_04645, RBG61_08025, RBG61_09675.
- L-Serine <=> Dehydroalanine. L-Serine <=> Dehydroalanine + H2O (R00590, EC 4.3.1.17). Catalysed by L-serine dehydratase: sdaAB, sdaAA.
- L-Serine <=> 5,10-Methylenetetrahydromethanopterin. L-Serine + 5,6,7,8-Tetrahydromethanopterin <=> 5,10-Methylenetetrahydromethanopterin + Glycine + H2O (R09099, EC 2.1.2.1). Catalysed by glycine hydroxymethyltransferase: glyA.
- Chitin <=> N-Acetyl-D-glucosamine. Chitin + H2O <=> N-Acetyl-D-glucosamine + Chitin (R01206, EC 3.2.1.14). Catalysed by chitinase: RBG61_05205, RBG61_11490, RBG61_12115.
- Chitin <=> Chitobiose. Chitin + H2O <=> Chitobiose + Chitin (R02334, EC 3.2.1.14). Catalysed by chitinase: RBG61_05205, RBG61_11490, RBG61_12115.
- Chitobiose <=> N-Acetyl-D-glucosamine. Chitobiose + H2O <=> 2 N-Acetyl-D-glucosamine (R00022, EC 3.2.1.52). Catalysed by beta-N-acetylhexosaminidase: nagZ (RBG61_08895); hexosaminidase: RBG61_02270, RBG61_07905.
- Chitobiose <=> N-Acetyl-alpha-D-glucosamine 1-phosphate. Chitobiose + Orthophosphate <=> N-Acetyl-D-glucosamine + N-Acetyl-alpha-D-glucosamine 1-phosphate (R09942, EC 2.4.1.280). Catalysed by N,N'-diacetylchitobiose phosphorylase: RBG61_10785.
- Uroporphyrinogen I <=> Coproporphyrinogen I. Uroporphyrinogen I <=> Coproporphyrinogen I + 4 CO2 (R04972, EC 4.1.1.37). Catalysed by uroporphyrinogen decarboxylase: RBG61_02370, RBG61_02665, RBG61_12565.
- Protoporphyrin <=> Magnesium protoporphyrin. ATP + Protoporphyrin + Magnesium cation + H2O <=> ADP + Orthophosphate + Magnesium protoporphyrin + 2 H+ (R03877, EC 6.6.1.1). Catalysed by magnesium chelatase subunit H: bchH (RBG61_00330); magnesium chelatase subunit D: RBG61_00340; magnesium chelatase subunit I: RBG61_00335.
- Hydroxyproline <=> L-1-Pyrroline-3-hydroxy-5-carboxylate. Hydroxyproline + NAD+ <=> L-1-Pyrroline-3-hydroxy-5-carboxylate + NADH + H+ (R03291, EC 1.5.1.2). Catalysed by pyrroline-5-carboxylate reductase: proC.
- Hydroxyproline <=> L-1-Pyrroline-3-hydroxy-5-carboxylate. Hydroxyproline + NADP+ <=> L-1-Pyrroline-3-hydroxy-5-carboxylate + NADPH + H+ (R03293, EC 1.5.1.2). Catalysed by pyrroline-5-carboxylate reductase: proC.
- alpha-D-Ribose 1-phosphate <=> D-Ribose 5-phosphate (R01057, EC 5.4.2.2, 5.4.2.7). Catalysed by phosphoglucomutase: RBG61_03805; phosphopentomutase: RBG61_04395.
- UMP <=> UTP. UTP + H2O <=> UMP + Diphosphate (R00662, EC 3.6.1.9, 3.6.1.-). Catalysed by nucleoside triphosphate diphosphatase: mazG; nucleoside triphosphate pyrophosphatase: RBG61_07590.
- UMP <=> Uracil. UMP + Diphosphate <=> Uracil + 5-Phospho-alpha-D-ribose 1-diphosphate (R00966, EC 2.4.2.9). Catalysed by uracil phosphoribosyltransferase: upp (RBG61_02805); pyrimidine operon attenuation protein / uracil phosphoribosyltransferase: pyrR (RBG61_10485).
- UMP <=> Uridine. UTP + Uridine <=> UDP + UMP (R00967). Catalysed by uridine kinase: RBG61_08165.
- UMP <=> Uridine. GTP + Uridine <=> GDP + UMP (R00968, EC 2.7.1.48). Catalysed by uridine kinase: RBG61_08165.
- UMP <=> Uridine. ITP + Uridine <=> IDP + UMP (R00970). Catalysed by uridine kinase: RBG61_08165.
- UMP <=> Uridine. dGTP + Uridine <=> dGDP + UMP (R01880). Catalysed by uridine kinase: RBG61_08165.
- UMP <=> Uridine. dTTP + Uridine <=> dTDP + UMP (R02097). Catalysed by uridine kinase: RBG61_08165.
- UMP <=> Uridine. dCTP + Uridine <=> dCDP + UMP (R02327). Catalysed by uridine kinase: RBG61_08165.
- UMP <=> Uridine. dUTP + Uridine <=> dUDP + UMP (R02332). Catalysed by uridine kinase: RBG61_08165.
- Thiamin diphosphate <=> Thiamin monophosphate. Thiamin diphosphate + H2O <=> Thiamin monophosphate + Orthophosphate (R00615, EC 3.6.1.-). Catalysed by ribosome biogenesis GTPase / thiamine phosphate phosphatase: rsgA.
- Thiamin diphosphate <=> Thiamin triphosphate. Thiamin diphosphate + ADP <=> Thiamin triphosphate + AMP (R11319, EC 2.7.4.3). Catalysed by adenylate kinase: RBG61_05725.
- meso-2,6-Diaminoheptanedioate <=> UDP-N-acetylmuramoyl-L-alanyl-gamma-D-glutamyl-meso-2,6-diaminopimelate. ATP + UDP-N-acetylmuramoyl-L-alanyl-D-glutamate + meso-2,6-Diaminoheptanedioate <=> ADP + Orthophosphate + UDP-N-acetylmuramoyl-L-alanyl-gamma-D-glutamyl-meso-2,6-diaminopimelate (R02788, EC 6.3.2.13). Catalysed by UDP-N-acetylmuramoyl-L-alanyl-D-glutamate--2,6-diaminopimelate ligase: RBG61_03620.
- UDP-N-acetylmuramoyl-L-alanyl-gamma-D-glutamyl-meso-2,6-diaminopimelate <=> UDP-N-acetylmuramoyl-L-alanyl-D-glutamyl-6-carboxy-L-lysyl-D-alanyl-D-alanine. ATP + UDP-N-acetylmuramoyl-L-alanyl-gamma-D-glutamyl-meso-2,6-diaminopimelate + D-Alanyl-D-alanine <=> ADP + Orthophosphate + UDP-N-acetylmuramoyl-L-alanyl-D-glutamyl-6-carboxy-L-lysyl-D-alanyl-D-alanine (R04617, EC 6.3.2.10). Catalysed by UDP-N-acetylmuramoyl-tripeptide--D-alanyl-D-alanine ligase: murF (RBG61_03615).
- UDP-N-acetylmuramoyl-L-alanyl-D-glutamyl-6-carboxy-L-lysyl-D-alanyl-D-alanine <=> Undecaprenyl-diphospho-N-acetylmuramoyl-L-alanyl-D-glutamyl-meso-2,6-diaminopimeloyl-D-alanyl-D-alanine. UDP-N-acetylmuramoyl-L-alanyl-D-glutamyl-6-carboxy-L-lysyl-D-alanyl-D-alanine + di-trans,poly-cis-Undecaprenyl phosphate <=> UMP + Undecaprenyl-diphospho-N-acetylmuramoyl-L-alanyl-D-glutamyl-meso-2,6-diaminopimeloyl-D-alanyl-D-alanine (R05630, EC 2.7.8.13). Catalysed by phospho-N-acetylmuramoyl-pentapeptide-transferase: mraY (RBG61_03610), RBG61_04740.
- Undecaprenyl-diphospho-N-acetylmuramoyl-L-alanyl-D-glutamyl-meso-2,6-diaminopimeloyl-D-alanyl-D-alanine <=> Undecaprenyl-diphospho-N-acetylmuramoyl-(N-acetylglucosamine)-L-alanyl-D-glutamyl-meso-2,6-diaminopimeloyl-D-alanyl-D-alanine. Undecaprenyl-diphospho-N-acetylmuramoyl-L-alanyl-D-glutamyl-meso-2,6-diaminopimeloyl-D-alanyl-D-alanine + UDP-N-acetyl-alpha-D-glucosamine <=> Undecaprenyl-diphospho-N-acetylmuramoyl-(N-acetylglucosamine)-L-alanyl-D-glutamyl-meso-2,6-diaminopimeloyl-D-alanyl-D-alanine + UDP (R05032, EC 2.4.1.227). Catalysed by UDP-N-acetylglucosamine--N-acetylmuramyl-(pentapeptide) pyrophosphoryl-undecaprenol N-acetylglucosamine transferase: murG (RBG61_03600).
- UDP-glucose <=> D-Glucose 1-phosphate. UDP-glucose + H2O <=> UMP + D-Glucose 1-phosphate (R00287, EC 3.6.1.9). Catalysed by nucleoside triphosphate diphosphatase: mazG.
- Sucrose <=> D-Glucose + D-Fructose. Sucrose + H2O <=> D-Fructose + D-Glucose (R00801, EC 3.2.1.10). Catalysed by oligo-1,6-glucosidase: RBG61_05015.
- Cellobiose <=> D-Glucose. Cellobiose + H2O <=> 2 D-Glucose (R00306, EC 3.2.1.21). Catalysed by beta-glucosidase: RBG61_02260, RBG61_07900, RBG61_13780; beta-glucosidase: RBG61_05030.
- Cellodextrin <=> Cellobiose. Cellodextrin + (n-2) H2O <=> (n-2) D-Glucose + Cellobiose (R02887, EC 3.2.1.21). Catalysed by beta-glucosidase: RBG61_02260, RBG61_07900, RBG61_13780; beta-glucosidase: RBG61_05030.
- beta-D-Glucoside <=> D-Glucose. beta-D-Glucoside + H2O <=> D-Glucose + ROH (R03527, EC 3.2.1.21). Catalysed by beta-glucosidase: RBG61_02260, RBG61_07900, RBG61_13780; beta-glucosidase: RBG61_05030.
- D-Glucuronolactone <=> D-Glucarate. D-Glucuronolactone + NAD+ + 2 H2O <=> D-Glucarate + NADH + H+ (R02957, EC 1.2.1.3). Catalysed by aldehyde dehydrogenase (NAD+): RBG61_09075.
- L-Xylulose <=> L-Xylulose 1-phosphate. ATP + L-Xylulose <=> ADP + L-Xylulose 1-phosphate (R01902, EC 2.7.1.5). Catalysed by rhamnulokinase: rhaB (RBG61_00520), RBG61_11655.
- L-Xylulose 1-phosphate <=> Glycolaldehyde. L-Xylulose 1-phosphate <=> Glycerone phosphate + Glycolaldehyde (R01785, EC 4.1.2.19). Catalysed by rhamnulose-1-phosphate aldolase: rhaD (RBG61_00530).
- Indole-3-acetaldehyde <=> Indole-3-acetate. Indole-3-acetaldehyde + NAD+ + H2O <=> Indole-3-acetate + NADH + H+ (R02678, EC 1.2.1.3). Catalysed by aldehyde dehydrogenase (NAD+): RBG61_09075.
- (Indol-3-yl)acetamide <=> Indole-3-acetate. (Indol-3-yl)acetamide + H2O <=> Indole-3-acetate + Ammonia (R03096, EC 3.5.1.4). Catalysed by amidase: RBG61_00370, RBG61_00440.
- Nicotinate D-ribonucleotide <=> Nicotinate. Nicotinate D-ribonucleotide + Diphosphate + ADP + Orthophosphate <=> Nicotinate + 5-Phospho-alpha-D-ribose 1-diphosphate + ATP + H2O + H+ (R01724, EC 6.3.4.21). Catalysed by nicotinate phosphoribosyltransferase: RBG61_04260.
- Nicotinate D-ribonucleotide <=> Deamino-NAD+. Deamino-NAD+ + H2O <=> AMP + Nicotinate D-ribonucleotide (R03004, EC 3.6.1.9). Catalysed by nucleoside triphosphate diphosphatase: mazG.
- Nicotinate D-ribonucleoside <=> Nicotinate. Nicotinate D-ribonucleoside + Orthophosphate <=> Nicotinate + alpha-D-Ribose 1-phosphate + H+ (R02295, EC 2.4.2.1). Catalysed by purine-nucleoside phosphorylase: deoD.
- NAD+ <=> NADP+. ATP + NAD+ <=> ADP + NADP+ (R00104, EC 2.7.1.23). Catalysed by NAD+ kinase: RBG61_13765.
- dGDP <=> dGTP. dGTP + Pyruvate <=> dGDP + Phosphoenolpyruvate (R01858, EC 2.7.1.40). Catalysed by pyruvate kinase: pyk.
- dGDP <=> dGMP. ATP + dGMP <=> ADP + dGDP (R02090, EC 2.7.4.8). Catalysed by guanylate kinase: gmk.
- dCDP <=> dCMP. ATP + dCMP <=> ADP + dCDP (R01665, EC 2.7.4.25). Catalysed by CMP/dCMP kinase: cmk.
- L-Alanine <=> D-Alanine (R00401, EC 5.1.1.1). Catalysed by alanine racemase: alr (RBG61_05160).
- 4-Guanidinobutanamide <=> 4-Guanidinobutanoate. 4-Guanidinobutanamide + H2O <=> 4-Guanidinobutanoate + Ammonia (R03180, EC 3.5.1.4). Catalysed by amidase: RBG61_00370, RBG61_00440.
- Indole <=> L-Tryptophan. L-Serine + Indole <=> L-Tryptophan + H2O (R00674, EC 4.2.1.20). Catalysed by tryptophan synthase beta chain: trpB.
- Pyridoxamine phosphate <=> Pyridoxamine. ATP + Pyridoxamine <=> ADP + Pyridoxamine phosphate (R02493, EC 2.7.1.35). Catalysed by pyridoxine kinase: RBG61_10465.
- O-Phospho-L-serine <=> L-Cysteine. O-Phospho-L-serine + Hydrogen sulfide <=> L-Cysteine + Orthophosphate (R07274, EC 2.5.1.47). Catalysed by cysteine synthase: cysK.
- Thymine <=> Thymidine. Thymidine + Orthophosphate <=> Thymine + 2-Deoxy-D-ribose 1-phosphate (R01570, EC 2.4.2.2). Catalysed by pyrimidine-nucleoside phosphorylase: RBG61_04365.
- Thymidine <=> dTMP. ATP + Thymidine <=> ADP + dTMP (R01567, EC 2.7.1.21). Catalysed by thymidine kinase: RBG61_12335.
- dTTP <=> dTMP. dTTP + H2O <=> dTMP + Diphosphate (R11323, EC 3.6.1.9, 3.6.1.-). Catalysed by nucleoside triphosphate diphosphatase: mazG; nucleoside triphosphate pyrophosphatase: RBG61_07590.
- Biotin <=> Biotinyl-5'-AMP. ATP + Biotin <=> Diphosphate + Biotinyl-5'-AMP (R01074, EC 6.3.4.15). Catalysed by BirA family transcriptional regulator, biotin operon repressor / biotin---[acetyl-CoA-carboxylase] ligase: RBG61_10635.
- Biotinyl-5'-AMP <=> Holo-[carboxylase]. Biotinyl-5'-AMP + Apo-[carboxylase] <=> AMP + Holo-[carboxylase] (R05145, EC 6.3.4.15). Catalysed by BirA family transcriptional regulator, biotin operon repressor / biotin---[acetyl-CoA-carboxylase] ligase: RBG61_10635.
- HCO3- <=> CO2. HCO3- + H+ <=> CO2 + H2O (R10092, EC 4.2.1.1). Catalysed by carbonic anhydrase: RBG61_05495.
- Starch <=> Dextrin. Starch <=> Dextrin + Maltose (R02112, EC 3.2.1.1). Catalysed by alpha-amylase: RBG61_00785.
- Maltodextrin <=> Maltose. Maltodextrin + H2O <=> Maltose (R11262, EC 3.2.1.1). Catalysed by alpha-amylase: RBG61_00785.
- Maltose <=> D-Glucose. Amylose + n D-Glucose <=> n Maltose (R05196, EC 2.4.1.25). Catalysed by 4-alpha-glucanotransferase: malQ.
- Naringenin 7-O-beta-D-glucoside <=> Naringin. Naringin + H2O <=> Naringenin 7-O-beta-D-glucoside + beta-L-Rhamnose (R13064, EC 3.2.1.40). Catalysed by alpha-L-rhamnosidase: RBG61_00535, RBG61_00555.
- Naringenin <=> Naringenin 7-O-beta-D-glucoside. Naringenin 7-O-beta-D-glucoside + H2O <=> Naringenin + beta-D-Glucose (R13081, EC 3.2.1.21). Catalysed by beta-glucosidase: RBG61_02260, RBG61_07900, RBG61_13780; beta-glucosidase: RBG61_05030.
- (S)-4-Hydroxymandelonitrile <=> Dhurrin. Dhurrin + H2O <=> (S)-4-Hydroxymandelonitrile + beta-D-Glucose (R10035, EC 3.2.1.21). Catalysed by beta-glucosidase: RBG61_02260, RBG61_07900, RBG61_13780; beta-glucosidase: RBG61_05030.
- Galactosylceramide <=> Sulfatide. Sulfatide + H2O <=> Galactosylceramide + Sulfate (R04856, EC 3.1.6.1). Catalysed by arylsulfatase: RBG61_09520.
- Propanoate <=> Propanoyl-CoA. ATP + Propanoate + CoA <=> AMP + Diphosphate + Propanoyl-CoA (R00925, EC 6.2.1.1). Catalysed by acetyl-CoA synthetase: RBG61_00080, RBG61_01260.
- Propanoate <=> Propanoyl phosphate. ATP + Propanoate <=> ADP + Propanoyl phosphate (R01353, EC 2.7.2.1). Catalysed by acetate kinase: RBG61_10815.
- D-Tagatose 6-phosphate <=> D-Tagatose 1,6-bisphosphate. D-Tagatose 6-phosphate + ATP <=> D-Tagatose 1,6-bisphosphate + ADP (R03236, EC 2.7.1.11). Catalysed by 6-phosphofructokinase 1: pfkA; ATP-dependent phosphofructokinase / diphosphate-dependent phosphofructokinase: RBG61_06825.
- D-Tagatose 6-phosphate <=> D-Tagatose 1,6-bisphosphate. CTP + D-Tagatose 6-phosphate <=> CDP + D-Tagatose 1,6-bisphosphate (R03237, EC 2.7.1.11). Catalysed by 6-phosphofructokinase 1: pfkA.
- D-Tagatose 6-phosphate <=> D-Tagatose 1,6-bisphosphate. UTP + D-Tagatose 6-phosphate <=> UDP + D-Tagatose 1,6-bisphosphate (R03238, EC 2.7.1.11). Catalysed by 6-phosphofructokinase 1: pfkA.
- D-Tagatose 6-phosphate <=> D-Tagatose 1,6-bisphosphate. ITP + D-Tagatose 6-phosphate <=> IDP + D-Tagatose 1,6-bisphosphate (R03239, EC 2.7.1.11). Catalysed by 6-phosphofructokinase 1: pfkA.
- Glycerone <=> Glycerol. Glycerol + NAD+ <=> Glycerone + NADH + H+ (R01034, EC 1.1.1.6). Catalysed by glycerol dehydrogenase: RBG61_13790.
- 4-Aminobutyraldehyde <=> 4-Aminobutanoate. 4-Aminobutyraldehyde + NADP+ + H2O <=> 4-Aminobutanoate + NADPH + H+ (R01986, EC 1.2.1.3). Catalysed by aldehyde dehydrogenase (NAD+): RBG61_09075.
- 4-Aminobutyraldehyde <=> 4-Aminobutanoate. 4-Aminobutyraldehyde + NAD+ + H2O <=> 4-Aminobutanoate + NADH + H+ (R02549, EC 1.2.1.3). Catalysed by aldehyde dehydrogenase (NAD+): RBG61_09075.
